OCT_reduced_model_CF_WT_P2_Bio143 (LewisLabUCSD/iCHO3K): FATTY ACID METABOLISM (part 3 of 6)
Organism: an organism or community that the file does not name
1064 reactions and 115 genes.

- l-carnitine + (9Z,12Z,15Z-Octadecatrienoyl) coenzyme A ⇌ CoA + alpha-linolenyl carnitine in the cytosol. carnitine O-palmitoyltransferase, encoded by Cpt1c or Cpt1b or Cpt1a.
- alpha-linolenyl carnitine [cytosol] → alpha-linolenyl carnitine [mitochondrion]. transport into the mitochondria (carnitine), encoded by Slc25a20.
- CoA + alpha-linolenyl carnitine → l-carnitine + (9Z,12Z,15Z-Octadecatrienoyl) coenzyme A in the mitochondrion. carnitine transferase, encoded by Cpt2.
- h2o + (9Z,12Z,15Z-Octadecatrienoyl) coenzyme A ⇌ (S)-3-hyroxy-(9Z,12Z,15Z)-octadecatrienoyl-CoA in the mitochondrion. 3-hydroxyacyl-CoA dehydratase (n-3,C18:3), encoded by Hadha.
- NAD+ + (S)-3-hyroxy-(9Z,12Z,15Z)-octadecatrienoyl-CoA → H+ + NADH + 3-oxo-(9Z,12Z,15Z)-octadecatrienoyl-CoA in the mitochondrion. 3-hydroxyacyl-CoA dehydrogenase (n-3,C18:3), encoded by Hadha.
- CoA + 3-oxo-(9Z,12Z,15Z)-octadecatrienoyl-CoA → acetyl-coa + (7Z,10Z,13Z)-hexadecatrienoyl-CoA in the mitochondrion. acetyl-CoA C-acyltransferase (n-3,C18:3), encoded by Acaa2 or Hadhb.
- FAD + (7Z,10Z,13Z)-hexadecatrienoyl-CoA → FADH2 + 2,7,10,13-hexadecatetraenoyl coenzyme a in the mitochondrion. acyl-CoA dehydrogenase (n-3,C16:3), encoded by Acadl or Acadvl or Acad9.
- h2o + 2,7,10,13-hexadecatetraenoyl coenzyme a ⇌ (S)-3-hydroxy-(7Z,10Z,13Z)-hexadecatrienoyl-CoA in the mitochondrion. 3-hydroxyacyl-CoA dehydratase (n-3,C16:3), encoded by Hadha.
- NAD+ + (S)-3-hydroxy-(7Z,10Z,13Z)-hexadecatrienoyl-CoA → H+ + NADH + 3-oxo-(7Z,10Z,13Z)-hexadecatrienoyl-CoA in the mitochondrion. 3-hydroxyacyl-CoA dehydrogenase (n-3,C16:3), encoded by Hadha.
- CoA + 3-oxo-(7Z,10Z,13Z)-hexadecatrienoyl-CoA → acetyl-coa + cis,cis,cis-5,8,11-tetradecatrienoyl-coa in the mitochondrion. acetyl-CoA C-acyltransferase (n-3,C16:3), encoded by Acaa2 or Hadhb.
- FAD + cis,cis,cis-5,8,11-tetradecatrienoyl-coa → FADH2 + (2Z,5Z,8Z,11Z)-tetradecatetraenoyl-CoA in the mitochondrion. acyl-CoA dehydrogenase (n-3,C14:3), encoded by Acadm or Acadl.
- h2o + (2Z,5Z,8Z,11Z)-tetradecatetraenoyl-CoA ⇌ (S)-3-hydroxy-(5Z,8Z,11Z)-tetradecatrienoyl-CoA in the mitochondrion. 3-hydroxyacyl-CoA dehydratase (n-3,C14:3), encoded by Hadha.
- NAD+ + (S)-3-hydroxy-(5Z,8Z,11Z)-tetradecatrienoyl-CoA → H+ + NADH + 3-oxo-(5Z,8Z,11Z)-tetradecatrienoyl-CoA in the mitochondrion. 3-hydroxyacyl-CoA dehydrogenase (n-3,C14:3), encoded by Hadha.
- CoA + 3-oxo-(5Z,8Z,11Z)-tetradecatrienoyl-CoA → acetyl-coa + cis,cis,cis-3,6,9-dodecatrienoyl-coa in the mitochondrion. acetyl-CoA C-acyltransferase (n-3,C14:3), encoded by Acaa2 or Hadhb.
- cis,cis,cis-3,6,9-dodecatrienoyl-coa ⇌ (2e,6z,9z)-dodecatrienoyl-coa in the mitochondrion. Dodecenoyl-CoA isomerase (n-3,C12:3), encoded by Eci2 or Eci1.
- h2o + (2e,6z,9z)-dodecatrienoyl-coa ⇌ (S)-3-hydroxy-(6Z,9Z)-dodecadienoyl-CoA in the mitochondrion. 3-hydroxyacyl-CoA dehydratase (n-3,C12:3), encoded by Hadha.
- NAD+ + (S)-3-hydroxy-(6Z,9Z)-dodecadienoyl-CoA → H+ + NADH + (S)-3-hydroxy-(6Z,9Z)-dodecadienoyl-CoA in the mitochondrion. 3-hydroxyacyl-CoA dehydrogenase (n-3,C12:3), encoded by Hadha.
- CoA + (S)-3-hydroxy-(6Z,9Z)-dodecadienoyl-CoA → acetyl-coa + (4z,7z)-decadienoyl-coa in the mitochondrion. acetyl-CoA C-acyltransferase (n-3,C12:3), encoded by Acaa2 or Hadhb.
- FAD + (4z,7z)-decadienoyl-coa → FADH2 + 2-trans-4-cis-7-cis-decatrienoyl-coa in the mitochondrion. acyl-CoA dehydrogenase (n-3,C10:2), encoded by Acadl or Acadvl or Acad9.
- H+ + NADPH + 2-trans-4-cis-7-cis-decatrienoyl-coa ⇌ NADP+ + (3z,7z)-decadienoyl-coa in the mitochondrion. 2,4 Dienoyl-CoA reductase (n-3,C10:2), encoded by Decr1.
- 2-trans-7-cis-decadienoyl-coa ⇌ (3z,7z)-decadienoyl-coa in the mitochondrion. Dodecenoyl-CoA isomerase (n-3,C10:2), encoded by Eci2 or Eci1.
- 8 h2o + 8 CoA + 8 NAD+ + 5 FAD + (9Z,12Z,15Z-Octadecatrienoyl) coenzyme A → 9 acetyl-coa + 8 H+ + 8 NADH + 5 FADH2 in the mitochondrion. Enoyl Coenzyme A Hydratase, encoded by Hsd17b10 or Acadvl or Acadl or Acadm or Echs1 or Hadhb or Acaa2 or Acad9.
- l-carnitine + gamma-linolenoyl-coa ⇌ CoA + gamma-linolenyl carnitine in the cytosol. carnitine O-palmitoyltransferase, encoded by Cpt1c or Cpt1b or Cpt1a.
- gamma-linolenyl carnitine [cytosol] → gamma-linolenyl carnitine [mitochondrion]. transport into the mitochondria (carnitine), encoded by Slc25a20.
- l-carnitine + cis-vaccenoyl CoA ⇌ CoA + 11-octadecenoyl carnitine in the cytosol. transport of 11-octadecenoyl carnitine into the mitochondrial matrix, encoded by Cpt1a or Cpt1b or Cpt1c.
- 11-octadecenoyl carnitine [cytosol] ⇌ 11-octadecenoyl carnitine [mitochondrion]. transport of 11-octadecenoyl carnitine into the mitochondrial matrix, encoded by Slc25a20.
- CoA + 11-octadecenoyl carnitine → l-carnitine + cis-vaccenoyl CoA in the mitochondrion. transport of 11-octadecenoyl carnitine into the mitochondrial matrix, encoded by Cpt2.
- FAD + cis-vaccenoyl CoA → FADH2 + (2E,9Z)-octadecadienoyl-CoA(4-) in the mitochondrion. acyl-CoA dehydrogenase (n-c18:1(n-7)), encoded by Acadm or Acadl or Acadvl or Acad9.
- h2o + (2E,9Z)-octadecadienoyl-CoA(4-) → (s)-3-hydroxy-11-cis-octadecenoyl coenzyme a in the mitochondrion. Enoyl Coenzyme A Hydratase, encoded by Hadha or Echs1.
- NAD+ + (s)-3-hydroxy-11-cis-octadecenoyl coenzyme a → H+ + NADH + (11Z)-3-oxooctadecenoyl-CoA in the mitochondrion. 3-Hydroxyacyl Coenzyme A Dehydrogenase, encoded by Hsd17b10 or Hadha or Hadh.
- CoA + (11Z)-3-oxooctadecenoyl-CoA → acetyl-coa + hexadec-2-enoyl-CoA in the mitochondrion. Acetyl Coenzyme A C-Acyltransferase, encoded by Hadha or Hadhb or Acaa2.
- h2o + (2E,9Z)-octadecadienoyl-CoA(4-) ⇌ (S)-3-hyroxy-(9Z)-octadecenoyl-CoA in the mitochondrion. 3-hydroxyacyl-CoA dehydratase (n-c18:1(n-7)), encoded by Hadha or Echs1 or Ehhadh.
- NAD+ + (S)-3-hyroxy-(9Z)-octadecenoyl-CoA → H+ + NADH + 3-oxo-(9Z)-octadecenoyl-CoA in the mitochondrion. 3-hydroxyacyl-CoA dehydrogenase (n-c18:1(n-7)), encoded by Hadha or Ehhadh or Hadh or Hsd17b10 or Hadhb.
- CoA + 3-oxo-(9Z)-octadecenoyl-CoA → acetyl-coa + 7z-hexadecenoyl coenzyme a in the mitochondrion. acetyl-CoA C-acyltransferase (n-9,C18:1), encoded by Acaa2 or Hadhb.
- h2o + CoA + NAD+ + FAD + 7z-hexadecenoyl coenzyme a → acetyl-coa + H+ + NADH + FADH2 + (5Z)-tetradecenoyl-CoA(4-) in the mitochondrion. Beta oxidation fatty acid, encoded by (Acadvl or Acadl) and Hadha and Hadhb.
- FAD + (5Z)-tetradecenoyl-CoA(4-) → FADH2 + trans,cis-myristo-2,5-dienoyl coenzyme a in the mitochondrion. acyl-CoA dehydrogenase (n-5,C14:1), encoded by Acadm or Acadl or Acadvl or Acad9.
- h2o + trans,cis-myristo-2,5-dienoyl coenzyme a ⇌ (3S,5Z)-3-hydroxytetradec-5-enoyl-CoA(4-) in the mitochondrion. 3-hydroxyacyl-CoA dehydratase (n-5,C14:1), encoded by Hadha.
- NAD+ + (3S,5Z)-3-hydroxytetradec-5-enoyl-CoA(4-) → H+ + NADH + 3-oxomyrist-5-enoyl coenzyme a in the mitochondrion. 3-hydroxyacyl-CoA dehydrogenase (n-5,C14:1), encoded by Hadha.
- CoA + 3-oxomyrist-5-enoyl coenzyme a → acetyl-coa + 3Z-dodecenoyl-CoA in the mitochondrion. acetyl-CoA C-acyltransferase (n-5,C14:1), encoded by Acaa2 or Hadhb.
- FAD + 7z-hexadecenoyl coenzyme a → FADH2 + trans,cis-hexadeca-2,7-dienoyl coenzyme a in the mitochondrion. acyl-CoA dehydrogenase (n-7,C16:1), encoded by Acadl or Acadvl or Acad9.
- h2o + trans,cis-hexadeca-2,7-dienoyl coenzyme a ⇌ (s)-3-hydroxy-7-hexadecenoyl coenzyme a in the mitochondrion. 3-hydroxyacyl-CoA dehydratase (n-7,C16:1), encoded by Hadha.
- NAD+ + (s)-3-hydroxy-7-hexadecenoyl coenzyme a → H+ + NADH + (7Z)-3-oxohexadecenoyl-CoA(4-) in the mitochondrion. 3-hydroxyacyl-CoA dehydrogenase (n-7,C16:1), encoded by Hadha.
- CoA + (7Z)-3-oxohexadecenoyl-CoA(4-) → acetyl-coa + (5Z)-tetradecenoyl-CoA(4-) in the mitochondrion. acetyl-CoA C-acyltransferase (n-7,C16:1), encoded by Acaa2 or Hadhb.
- CoA + 3-oxo-(9Z)-octadecenoyl-CoA → acetyl-coa + hexadec-2-enoyl-CoA in the mitochondrion. acetyl-CoA C-acyltransferase (n-c18:1(n-7)), encoded by Acaa2 or Hadhb or Scp2.
- h2o + cis-vaccenoyl CoA → CoA + H+ + trans-vaccenate in the mitochondrion. acyl-coenzyme A thioesterase (n-C18:1CoA), encoded by Acot7 or Acot11 or Acot13 or Them4 or Them5.
- h2o + CoA + NAD+ + FAD + cis-vaccenoyl CoA → acetyl-coa + H+ + NADH + FADH2 + 9e-hexadecenoyl coenzyme a in the mitochondrion. Beta oxidation fatty acid, encoded by (Acadl or Acadvl) and Hadha and Hadhb.
- h2o + CoA + NAD+ + FAD + 9e-hexadecenoyl coenzyme a → acetyl-coa + H+ + NADH + FADH2 + cis-7-tetradecenoyl-CoA in the mitochondrion. Beta oxidation fatty acid, encoded by (Acadvl or Acadl) and Hadha and Hadhb.
- h2o + CoA + NAD+ + FAD + cis-vaccenoyl CoA → acetyl-coa + H+ + NADH + FADH2 + hexadec-2-enoyl-CoA in the mitochondrion. Fatty Acid Beta Oxidation (C18:1->C16:1), Mitochondrial, encoded by (Acadl or Acadvl) and Hadha and Hadhb.
- H+ + l-carnitine + malonyl coa c24h33n7o19p3s ⇌ CoA + Malonylcarnitine in the cytosol. Malonylcoa->Malonylcarnitine, encoded by Cpt1b or Cpt1a or Cpt1c or Cpt2.
- l-carnitine + rtotal2coa c ⇌ CoA + rtotal2crn in the cytosol. carnitine fatty-acyl transferase, encoded by Cpt1c or Cpt1b or Cpt1a.
- rtotal2crn [cytosol] → rtotal2crn [mitochondrion]. R group transport into the mitochondria, encoded by Slc25a20.
- CoA + rtotal2crn → l-carnitine + rtotal2coa in the mitochondrion. R group transport into the mitochondria, encoded by Cpt2.
- rtotalcoa c + l-carnitine ⇌ CoA + rtotalcrn in the cytosol. carnitine fatty-acyl transferase, encoded by Cpt1c or Cpt1b or Cpt1a.
- rtotalcrn [cytosol] → rtotalcrn [mitochondrion]. R group transport into the mitochondria, encoded by Slc25a20.
- CoA + rtotalcrn → l-carnitine + rtotalcoa in the mitochondrion. R group transport into the mitochondria, encoded by Cpt2.
- l-carnitine + stearidonyl coenzyme a ⇌ CoA + stearidonyl carnitine in the cytosol. carnitine O-palmitoyltransferase, encoded by Cpt1c or Cpt1b or Cpt1a.
- stearidonyl carnitine [cytosol] → stearidonyl carnitine [mitochondrion]. transport into the mitochondria (carnitine), encoded by Slc25a20.
- l-carnitine + tetracosatetraenoyl coenzyme a ⇌ CoA + tetracosatetraenoyl carnitine in the cytosol. carnitine O-palmitoyltransferase, encoded by Cpt1c or Cpt1b or Cpt1a.
- tetracosatetraenoyl carnitine [cytosol] → tetracosatetraenoyl carnitine [mitochondrion]. transport into the mitochondria (carnitine), encoded by Slc25a20.
- CoA + tetracosatetraenoyl carnitine → l-carnitine + tetracosatetraenoyl coenzyme a in the mitochondrion. carnitine transferase, encoded by Cpt2.
- FAD + tetracosatetraenoyl coenzyme a → FADH2 + 2-trans-9,12,15,18-all-cis-tetracosapentaenoyl-coa in the mitochondrion. acyl-CoA dehydrogenase (n-6,C24:4), encoded by Acadvl.
- h2o + 2-trans-9,12,15,18-all-cis-tetracosapentaenoyl-coa ⇌ 3(s)-hydroxy-tetracosa-12,15,18,21-all-cis-tetraenoyl-coa in the mitochondrion. 3-hydroxyacyl-CoA dehydratase (n-6,C24:4), encoded by Hadha.
- NAD+ + 3(s)-hydroxy-tetracosa-12,15,18,21-all-cis-tetraenoyl-coa → H+ + NADH + 3-oxo-tetracosa-9,12,15,18-all-cis-tetraenoyl-coa in the mitochondrion. 3-hydroxyacyl-CoA dehydrogenase (n-6,C24:4), encoded by Hadha.
- CoA + 3-oxo-tetracosa-9,12,15,18-all-cis-tetraenoyl-coa → acetyl-coa + adrenyl coenzyme a in the mitochondrion. acetyl-CoA C-acyltransferase (n-6,C24:4), encoded by Acaa2 or Hadhb.
- FAD + adrenyl coenzyme a → FADH2 + 2e,7z,10z,13z,16z-docosapentaenoyl-coa in the mitochondrion. acyl-CoA dehydrogenase (n-6,C22:4), encoded by Acadvl.
- h2o + 2e,7z,10z,13z,16z-docosapentaenoyl-coa ⇌ 3(s)-hydroxy-cis-15-tetracosaenoyl-coa in the mitochondrion. 3-hydroxyacyl-CoA dehydratase (n-6,C22:4), encoded by Hadha.
- NAD+ + 3(s)-hydroxy-cis-15-tetracosaenoyl-coa → H+ + NADH + 3-oxo-cis-15-tetracosaenoyl-coa in the mitochondrion. 3-hydroxyacyl-CoA dehydrogenase (n-6,C22:4), encoded by Hadha.
- CoA + 3-oxo-cis-15-tetracosaenoyl-coa → acetyl-coa + c20:4-coa in the mitochondrion. acetyl-CoA C-acyltransferase (n-6,C22:4), encoded by Acaa2 or Hadhb.
- h2o + CoA + NAD+ + FAD + adrenyl coenzyme a → acetyl-coa + H+ + NADH + FADH2 + c20:4-coa in the mitochondrion. Beta oxidation of long chain fatty acid, encoded by Acadvl and Hadha and Hadhb.
- 10 h2o + 10 CoA + 10 NAD+ + 6 FAD + adrenyl coenzyme a → 11 acetyl-coa + 10 H+ + 10 NADH + 6 FADH2 in the mitochondrion. Enoyl Coenzyme A Hydratase, encoded by Hsd17b10 or Acadvl or Acadl or Acadm or Echs1 or Hadhb or Acaa2 or Acad9.
- h2o + docosanoyl coenzyme a → H+ + CoA + behenate, docosanoate in the cytosol. acyl-CoA thioesterase (C22:0), encoded by Acot7 or Acot11 or Acot13 or LOC100773433 or Acot6.
- h2o + cis-vaccenoyl CoA → H+ + CoA + vaccenic acid in the cytosol. acyl-coenzyme A thioesterase (n-C18:1CoA), encoded by Acot7 or Acot11 or Acot13 or Acot12 or Them4.
- atp c10h12n5o13p3 + CoA + vaccenic acid → amp c10h12n5o7p + diphosphate + cis-vaccenoyl CoA in the cytosol. fatty-acid--CoA ligase (n-C18:12), encoded by Acsl1 or Acsl3 or Acsbg1 or Acsl4 or Acsl6 or LOC100772169 or Acsbg2 or Acsl5 or LOC100773414 or Slc27a3.
- H+ + cis-vaccenoyl CoA + malonyl coa c24h33n7o19p3s → co2 + CoA + (13Z)-3-oxoicosenoyl-CoA(4-) in the cytosol. Very-Long-Chain 3-Oxoacyl Coenzyme A Synthase, encoded by Elovl5 or Elovl1 or Elovl4 or Elovl3 or Elovl7 or LOC100763438 or Elovl2.
- H+ + NADPH + (13Z)-3-oxoicosenoyl-CoA(4-) → NADP+ + 3(s)-hydroxy-13-cis-eicosenoyl coenzyme a in the cytosol. Very-Long-Chain 3-Oxoacyl Coenzyme A Reductase, encoded by Hsd17b12.
- 3(s)-hydroxy-13-cis-eicosenoyl coenzyme a → h2o + trans,cis-2,13-eicosadienoyl coenzyme a in the cytosol. Very-Long-Chain (3R)-3-Hydroxyacyl Coenzyme A Dehydratase, encoded by Hacd3 or Higd2a or Hacd1 or Hacd4 or Hacd2.
- H+ + NADPH + trans,cis-2,13-eicosadienoyl coenzyme a → NADP+ + 13z-eicosenoyl coenzyme a in the cytosol. Very-Long-Chain Enoyl Coenzyme A Reductase, encoded by Tecr or Tecrl.
- atp c10h12n5o13p3 + CoA + 13z-eicosenoic acid ⇌ amp c10h12n5o7p + diphosphate + 13z-eicosenoyl coenzyme a in the cytosol. Long-Chain-Fatty-Acid Coenzyme A Ligase, encoded by Acsl4 or Acsbg1 or Acsl3 or Acsbg2 or Slc27a2 or Acsl1 or Acsl6 or Acsl5.
- h2o + 13z-eicosenoyl coenzyme a → H+ + CoA + 13z-eicosenoic acid in the cytosol. Palmitoyl Coenzyme A Hydrolase, encoded by LOC100753222 or LOC100753824 or Acot7 or Baat or LOC100756541 or Them5 or Them4 or LOC100772859 or LOC100773433 or LOC118238884.
- atp c10h12n5o13p3 + CoA + tridecanoic acid ⇌ amp c10h12n5o7p + diphosphate + tridecanoyl coenzyme a in the cytosol. Long-Chain-Fatty-Acid Coenzyme A Ligase, encoded by Acsl4 or Acsbg1 or Acsl3 or Acsbg2 or Slc27a2 or Acsl1 or Acsl6 or Acsl5.
- h2o + tridecanoyl coenzyme a → H+ + CoA + tridecanoic acid in the cytosol. Palmitoyl Coenzyme A Hydrolase, encoded by LOC100753222 or LOC100753824 or Acot7 or Baat or LOC100756541 or Them5 or Them4 or LOC100772859 or LOC100773433 or LOC118238884.
- H+ + nervonyl coenzyme a + malonyl coa c24h33n7o19p3s → co2 + CoA + 3-oxo-hexacosenoyl coenzyme a in the cytosol. Very-Long-Chain 3-Oxoacyl Coenzyme A Synthase, encoded by Elovl5 or Elovl1 or Elovl4 or Elovl3 or Elovl7 or LOC100763438 or Elovl2.
- H+ + NADPH + 3-oxo-hexacosenoyl coenzyme a → NADP+ + 3(s)-hydroxy-hexacosenoyl coenzyme a in the cytosol. Very-Long-Chain 3-Oxoacyl Coenzyme A Reductase, encoded by Hsd17b12.
- 3(s)-hydroxy-hexacosenoyl coenzyme a → h2o + trans,cis-2,17-hexacosadienoyl coenzyme a in the cytosol. Very-Long-Chain (3R)-3-Hydroxyacyl Coenzyme A Dehydratase, encoded by Hacd3 or Higd2a or Hacd1 or Hacd4 or Hacd2.
- H+ + NADPH + trans,cis-2,17-hexacosadienoyl coenzyme a → NADP+ + 17z-hexacosenoyl coenzyme a in the cytosol. Very-Long-Chain Enoyl Coenzyme A Reductase, encoded by Tecr or Tecrl.
- atp c10h12n5o13p3 + CoA + 17z-hexacosenoic acid ⇌ amp c10h12n5o7p + diphosphate + 17z-hexacosenoyl coenzyme a in the cytosol. Long-Chain-Fatty-Acid Coenzyme A Ligase, encoded by Acsl4 or Acsbg1 or Acsl3 or Acsbg2 or Slc27a2 or Acsl1 or Acsl6 or Acsl5.
- h2o + 17z-hexacosenoyl coenzyme a → H+ + CoA + 17z-hexacosenoic acid in the cytosol. Palmitoyl Coenzyme A Hydrolase, encoded by LOC100753222 or LOC100753824 or Acot7 or Baat or LOC100756541 or Them5 or Them4 or LOC100772859 or LOC100773433 or LOC118238884.
- H+ + malonyl coa c24h33n7o19p3s + (7Z)-octadecenoyl-CoA → co2 + CoA + (9Z)-3-oxoicosenoyl-CoA(4-) in the cytosol. Very-Long-Chain 3-Oxoacyl Coenzyme A Synthase, encoded by Elovl5 or Elovl1 or Elovl4 or Elovl3 or Elovl7 or LOC100763438 or Elovl2.
- H+ + NADPH + (9Z)-3-oxoicosenoyl-CoA(4-) → NADP+ + 3(s)-hydroxy-9-cis-eicosenoyl coenzyme a in the cytosol. Very-Long-Chain 3-Oxoacyl Coenzyme A Reductase, encoded by Hsd17b12.
- 3(s)-hydroxy-9-cis-eicosenoyl coenzyme a → h2o + trans,cis-2,9-eicosadienoyl coenzyme a in the cytosol. Very-Long-Chain (3R)-3-Hydroxyacyl Coenzyme A Dehydratase, encoded by Hacd3 or Higd2a or Hacd1 or Hacd4 or Hacd2.
- H+ + NADPH + trans,cis-2,9-eicosadienoyl coenzyme a → NADP+ + 9z-eicosenoyl coenzyme a in the cytosol. Very-Long-Chain Enoyl Coenzyme A Reductase, encoded by Tecr or Tecrl.
- atp c10h12n5o13p3 + CoA + 9z-eicosenoic acid ⇌ amp c10h12n5o7p + diphosphate + 9z-eicosenoyl coenzyme a in the cytosol. Long-Chain-Fatty-Acid Coenzyme A Ligase, encoded by Acsl4 or Acsbg1 or Acsl3 or Acsbg2 or Slc27a2 or Acsl1 or Acsl6 or Acsl5.
- h2o + 9z-eicosenoyl coenzyme a → H+ + CoA + 9z-eicosenoic acid in the cytosol. Palmitoyl Coenzyme A Hydrolase, encoded by LOC100753222 or LOC100753824 or Acot7 or Baat or LOC100756541 or Them5 or Them4 or LOC100772859 or LOC100773433 or LOC118238884.
- H+ + malonyl coa c24h33n7o19p3s + 9z-eicosenoyl coenzyme a → co2 + CoA + 3-oxo-11cis-docosenoyl coenzyme a in the cytosol. Very-Long-Chain 3-Oxoacyl Coenzyme A Synthase, encoded by Elovl5 or Elovl1 or Elovl4 or Elovl3 or Elovl7 or LOC100763438 or Elovl2.
- H+ + NADPH + 3-oxo-11cis-docosenoyl coenzyme a → NADP+ + 3(s)-hydroxy-11cis-docosenoyl coenzyme a in the cytosol. Very-Long-Chain 3-Oxoacyl Coenzyme A Reductase, encoded by Hsd17b12.
- 3(s)-hydroxy-11cis-docosenoyl coenzyme a → h2o + trans,cis-2,11-docosadienoyl coenzyme a in the cytosol. Very-Long-Chain (3R)-3-Hydroxyacyl Coenzyme A Dehydratase, encoded by Hacd3 or Higd2a or Hacd1 or Hacd4 or Hacd2.
- H+ + NADPH + trans,cis-2,11-docosadienoyl coenzyme a → NADP+ + 11z-docosenoyl coenzyme a in the cytosol. Very-Long-Chain Enoyl Coenzyme A Reductase, encoded by Tecr or Tecrl.
- atp c10h12n5o13p3 + CoA + 11z-docosenoic acid ⇌ amp c10h12n5o7p + diphosphate + 11z-docosenoyl coenzyme a in the cytosol. Long-Chain-Fatty-Acid Coenzyme A Ligase, encoded by Acsl4 or Acsbg1 or Acsl3 or Acsbg2 or Slc27a2 or Acsl1 or Acsl6 or Acsl5.
- h2o + 11z-docosenoyl coenzyme a → H+ + CoA + 11z-docosenoic acid in the cytosol. Palmitoyl Coenzyme A Hydrolase, encoded by LOC100753222 or LOC100753824 or Acot7 or Baat or LOC100756541 or Them5 or Them4 or LOC100772859 or LOC100773433 or LOC118238884.
- H+ + malonyl coa c24h33n7o19p3s + 6Z,9Z-octadecadienoyl-CoA → co2 + CoA + 3-oxo-eicosadienoyl coenzyme a in the cytosol. Very-Long-Chain 3-Oxoacyl Coenzyme A Synthase, encoded by Elovl5 or Elovl1 or Elovl4 or Elovl3 or Elovl7 or LOC100763438 or Elovl2.
- H+ + NADPH + 3-oxo-eicosadienoyl coenzyme a → NADP+ + 3(s)-hydroxy-3-oxo-eicosadienoyl coenzyme a in the cytosol. Very-Long-Chain 3-Oxoacyl Coenzyme A Reductase, encoded by Hsd17b12.
- 3(s)-hydroxy-3-oxo-eicosadienoyl coenzyme a → h2o + trans,cis-2,8,11-eicosatrienoyl coenzyme a in the cytosol. Very-Long-Chain (3R)-3-Hydroxyacyl Coenzyme A Dehydratase, encoded by Hacd3 or Higd2a or Hacd1 or Hacd4 or Hacd2.
- H+ + NADPH + trans,cis-2,8,11-eicosatrienoyl coenzyme a → NADP+ + 8z,11z-eicosadienoyl coenzyme a in the cytosol. Very-Long-Chain Enoyl Coenzyme A Reductase, encoded by Tecr or Tecrl.
- atp c10h12n5o13p3 + CoA + 8z,11z-eicosadienoic acid ⇌ amp c10h12n5o7p + diphosphate + 8z,11z-eicosadienoyl coenzyme a in the cytosol. Long-Chain-Fatty-Acid Coenzyme A Ligase, encoded by Acsl4 or Acsbg1 or Acsl3 or Acsbg2 or Slc27a2 or Acsl1 or Acsl6 or Acsl5.
- h2o + 8z,11z-eicosadienoyl coenzyme a → H+ + CoA + 8z,11z-eicosadienoic acid in the cytosol. Palmitoyl Coenzyme A Hydrolase, encoded by LOC100753222 or LOC100753824 or Acot7 or Baat or LOC100756541 or Them5 or Them4 or LOC100772859 or LOC100773433 or LOC118238884.
- H+ + o2 + NADPH + 8z,11z-eicosadienoyl coenzyme a → 2 h2o + NADP+ + 5z,8z,11z-eicosatrienoyl coenzyme a in the cytosol. HMR 2365, encoded by Fads2 or Fads1 or Fads3.
- atp c10h12n5o13p3 + CoA + 5z,8z,11z-eicosatrienoic acid ⇌ amp c10h12n5o7p + H+ + diphosphate + 5z,8z,11z-eicosatrienoyl coenzyme a in the cytosol. Long-Chain-Fatty-Acid Coenzyme A Ligase, encoded by Acsl4 or Acsbg1 or Acsl3 or Acsbg2 or Slc27a2 or Acsl1 or Acsl6 or Acsl5.
- h2o + 5z,8z,11z-eicosatrienoyl coenzyme a → CoA + 5z,8z,11z-eicosatrienoic acid in the cytosol. Palmitoyl Coenzyme A Hydrolase, encoded by LOC100753222 or LOC100753824 or Acot7 or Baat or LOC100756541 or Them5 or Them4 or LOC100772859 or LOC100773433 or LOC118238884.
- H+ + (9Z,12Z,15Z-Octadecatrienoyl) coenzyme A + malonyl coa c24h33n7o19p3s → co2 + CoA + 3-oxoeicosa-cis,cis,cis-11,14,17-trienoyl coenzyme a in the cytosol. Very-Long-Chain 3-Oxoacyl Coenzyme A Synthase, encoded by Elovl5 or Elovl1 or Elovl4 or Elovl3 or Elovl7 or LOC100763438 or Elovl2.
- H+ + NADPH + 3-oxoeicosa-cis,cis,cis-11,14,17-trienoyl coenzyme a → NADP+ + (3s)-hydroxy-eicosa-cis,cis,cis-11,14,17-trienoyl coenzyme a in the cytosol. Very-Long-Chain 3-Oxoacyl Coenzyme A Reductase, encoded by Hsd17b12.
- (3s)-hydroxy-eicosa-cis,cis,cis-11,14,17-trienoyl coenzyme a → h2o + trans,cis,cis,cis-2,11,14,17-eicosatetraenoyl coenzyme a in the cytosol. Very-Long-Chain (3R)-3-Hydroxyacyl Coenzyme A Dehydratase, encoded by Hacd3 or Higd2a or Hacd1 or Hacd4 or Hacd2.
- H+ + NADPH + trans,cis,cis,cis-2,11,14,17-eicosatetraenoyl coenzyme a → NADP+ + 11z,14z,17z-eicosatrienoyl coenzyme a in the cytosol. Very-Long-Chain Enoyl Coenzyme A Reductase, encoded by Tecr or Tecrl.
- atp c10h12n5o13p3 + CoA + 11z,14z,17z-eicosatrienoic acid ⇌ amp c10h12n5o7p + diphosphate + 11z,14z,17z-eicosatrienoyl coenzyme a in the cytosol. Long-Chain-Fatty-Acid Coenzyme A Ligase, encoded by Acsl4 or Acsbg1 or Acsl3 or Acsbg2 or Slc27a2 or Acsl1 or Acsl6 or Acsl5.
- h2o + 11z,14z,17z-eicosatrienoyl coenzyme a → H+ + CoA + 11z,14z,17z-eicosatrienoic acid in the cytosol. Palmitoyl Coenzyme A Hydrolase, encoded by LOC100753222 or LOC100753824 or Acot7 or Baat or LOC100756541 or Them5 or Them4 or LOC100772859 or LOC100773433 or LOC118238884.
- H+ + malonyl coa c24h33n7o19p3s + 11z,14z,17z-eicosatrienoyl coenzyme a → co2 + CoA + 3-oxo-docosa-13,16,19-all-cis-trienoyl coenzyme a in the cytosol. Very-Long-Chain 3-Oxoacyl Coenzyme A Synthase, encoded by Elovl5 or Elovl1 or Elovl4 or Elovl3 or Elovl7 or LOC100763438 or Elovl2.
- H+ + NADPH + 3-oxo-docosa-13,16,19-all-cis-trienoyl coenzyme a → NADP+ + 3(s)-hydroxy-docosa-13,16,19-all-cis-trienoyl coenzyme a in the cytosol. Very-Long-Chain 3-Oxoacyl Coenzyme A Reductase, encoded by Hsd17b12.
- 3(s)-hydroxy-docosa-13,16,19-all-cis-trienoyl coenzyme a → h2o + trans,cis,cis,cis-2,13,16,19-docosatetraenoyl coenzyme a in the cytosol. Very-Long-Chain (3R)-3-Hydroxyacyl Coenzyme A Dehydratase, encoded by Hacd3 or Higd2a or Hacd1 or Hacd4 or Hacd2.
- H+ + NADPH + trans,cis,cis,cis-2,13,16,19-docosatetraenoyl coenzyme a → NADP+ + 13z,16z,19z-docosatrienoyl coenzyme a in the cytosol. Very-Long-Chain Enoyl Coenzyme A Reductase, encoded by Tecr or Tecrl.
- atp c10h12n5o13p3 + CoA + 13z,16z,19z-docosatrienoic acid ⇌ amp c10h12n5o7p + diphosphate + 13z,16z,19z-docosatrienoyl coenzyme a in the cytosol. Long-Chain-Fatty-Acid Coenzyme A Ligase, encoded by Acsl4 or Acsbg1 or Acsl3 or Acsbg2 or Slc27a2 or Acsl1 or Acsl6 or Acsl5.
- h2o + 13z,16z,19z-docosatrienoyl coenzyme a → H+ + CoA + 13z,16z,19z-docosatrienoic acid in the cytosol. Palmitoyl Coenzyme A Hydrolase, encoded by LOC100753222 or LOC100753824 or Acot7 or Baat or LOC100756541 or Them5 or Them4 or LOC100772859 or LOC100773433 or LOC118238884.
- 20 H+ + 14 NADPH + acetyl-coa + 7 malonyl coa c24h33n7o19p3s → 6 h2o + 7 co2 + 14 NADP+ + 8 CoA + hexadecanoate (n-c16:0) in the cytosol. b-ketoacyl synthetase (palmitate, n-C16:0) (EC 2.3.1.41, 2.3.1.85), encoded by Fasn or (Fasn and LOC100763438) or Elovl5 or Elovl2.
- atp c10h12n5o13p3 + CoA + hexadecanoate (n-c16:0) → amp c10h12n5o7p + diphosphate + palmitoyl-coa (n-c16:0coa) in the cytosol. C160 fatty acid activation, encoded by Acsl1 or Acsl3 or Acsbg1 or Acsl4 or Acsl6 or LOC100772169 or Acsbg2 or Acsl5 or LOC100773414 or Slc27a3.
- h2o + palmitoyl-coa (n-c16:0coa) → H+ + CoA + hexadecanoate (n-c16:0) in the cytosol. acyl-CoA thioesterase (C16:0), encoded by Acot7 or Acot11 or Acot13 or Acot12 or Them4.
- H+ + o2 + NADPH + palmitoyl-coa (n-c16:0coa) ⇌ 2 h2o + NADP+ + hexadec-2-enoyl-CoA in the cytosol. BiGGRxn48, encoded by LOC100751184 or Scd5.
- atp c10h12n5o13p3 + CoA + hexadecenoate (n-c16:1) ⇌ amp c10h12n5o7p + diphosphate + hexadec-2-enoyl-CoA in the cytosol. fatty-acid--CoA ligase (hexadecenoate), encoded by Acsl1 or Acsl3 or Acsbg1 or Acsl4 or Acsl6 or LOC100772169 or Acsbg2 or Acsl5 or LOC100773414 or Slc27a3.
- h2o + hexadec-2-enoyl-CoA → H+ + CoA + hexadecenoate (n-c16:1) in the cytosol. acyl-CoA thioesterase (C16:1), encoded by Acot7 or Acot11 or Acot13 or LOC100773433.
- atp c10h12n5o13p3 + CoA + hexadecenoate (n-c16:1) → amp c10h12n5o7p + diphosphate + trans-hexadec-2-enoyl-coa in the cytosol. EC:6.2.1.3, encoded by Acsl4 or Acsl3 or Acsbg2 or Slc27a2 or Acsl1 or Acsl6 or Acsl5.
- acyl carrier protein + malonyl coa c24h33n7o19p3s ⇌ CoA + malonyl-[acyl-carrier protein] in the cytosol. Malonyl-CoA-ACP transacylase (EC 2.3.1.-, 2.3.1.0, 2.3.1.39), encoded by Fasn.
- H+ + malonyl-[acyl-carrier protein] + propanoyl-acp → co2 + acyl carrier protein + 3-oxopentanoyl-acp in the cytosol. Fatty-Acid Synthase, encoded by Fasn.
- propanoyl-coa + acyl carrier protein → CoA + propanoyl-acp in the cytosol. Fatty-Acid Synthase, encoded by Fasn.
- H+ + NADPH + 3-oxopentanoyl-acp → NADP+ + 3-hydroxypentanoyl-acp in the cytosol. Fatty-Acid Synthase, encoded by Fasn.
- 3-hydroxypentanoyl-acp → h2o + (2e)-pentenoyl-acp in the cytosol. Fatty-Acid Synthase, encoded by Fasn.
- H+ + NADPH + (2e)-pentenoyl-acp → NADP+ + pentanoyl-acp in the cytosol. Fatty-Acid Synthase, encoded by Fasn.
- H+ + malonyl-[acyl-carrier protein] + pentanoyl-acp → co2 + acyl carrier protein + 3-oxoheptanoyl-acp in the cytosol. Fatty-Acid Synthase, encoded by Fasn.
- H+ + NADPH + 3-oxoheptanoyl-acp → NADP+ + 3-hydroxyheptanoyl-acp in the cytosol. Fatty-Acid Synthase, encoded by Fasn.
- 3-hydroxyheptanoyl-acp → h2o + (2e)-heptenoyl-acp in the cytosol. Fatty-Acid Synthase, encoded by Fasn.
- H+ + NADPH + (2e)-heptenoyl-acp → NADP+ + heptanoyl-acp in the cytosol. Fatty-Acid Synthase, encoded by Fasn.
- H+ + malonyl-[acyl-carrier protein] + heptanoyl-acp → co2 + acyl carrier protein + 3-oxononanoyl-acp in the cytosol. Fatty-Acid Synthase, encoded by Fasn.
- H+ + NADPH + 3-oxononanoyl-acp → NADP+ + 3-hydroxynonanoyl-acp in the cytosol. Fatty-Acid Synthase, encoded by Fasn.
- 3-hydroxynonanoyl-acp → h2o + (2e)-nonenoyl-acp in the cytosol. Fatty-Acid Synthase, encoded by Fasn.
- H+ + NADPH + (2e)-nonenoyl-acp → NADP+ + nonanoyl-acp in the cytosol. Fatty-Acid Synthase, encoded by Fasn.
- H+ + malonyl-[acyl-carrier protein] + nonanoyl-acp → co2 + acyl carrier protein + 3-oxoundecanoyl-acp in the cytosol. Fatty-Acid Synthase, encoded by Fasn.
- H+ + NADPH + 3-oxoundecanoyl-acp → NADP+ + 3-hydroxyundecanoyl-acp in the cytosol. Fatty-Acid Synthase, encoded by Fasn.
- 3-hydroxyundecanoyl-acp → h2o + (2e)-undecenoyl-acp in the cytosol. Fatty-Acid Synthase, encoded by Fasn.
- H+ + NADPH + (2e)-undecenoyl-acp → NADP+ + undecanoyl-acp in the cytosol. Fatty-Acid Synthase, encoded by Fasn.
- H+ + malonyl-[acyl-carrier protein] + undecanoyl-acp → co2 + acyl carrier protein + 3-oxotridecanoyl-acp in the cytosol. Fatty-Acid Synthase, encoded by Fasn.
- H+ + NADPH + 3-oxotridecanoyl-acp → NADP+ + 3-hydroxytridecanoyl-acp in the cytosol. Fatty-Acid Synthase, encoded by Fasn.
- 3-hydroxytridecanoyl-acp → h2o + (2e)-tridecenoyl-acp in the cytosol. Fatty-Acid Synthase, encoded by Fasn.
- H+ + NADPH + (2e)-tridecenoyl-acp → NADP+ + tridecanoyl-acp in the cytosol. Fatty-Acid Synthase, encoded by Fasn.
- h2o + tridecanoyl-acp → tridecanoic acid + acyl carrier protein in the cytosol. Oleoyl-[Acyl-Carrier-Protein] Hydrolase, encoded by Olah or Fasn.
- H+ + malonyl-[acyl-carrier protein] + tridecanoyl-acp → co2 + acyl carrier protein + 3-oxopentadecanoyl-acp in the cytosol. Fatty-Acid Synthase, encoded by Fasn.
- H+ + NADPH + 3-oxopentadecanoyl-acp → NADP+ + 3-hydroxypentadecanoyl-acp in the cytosol. Fatty-Acid Synthase, encoded by Fasn.
- 3-hydroxypentadecanoyl-acp → h2o + (2e)-pentadecenoyl-acp in the cytosol. Fatty-Acid Synthase, encoded by Fasn.
- H+ + NADPH + (2e)-pentadecenoyl-acp → NADP+ + pentadecanoyl-acp in the cytosol. Fatty-Acid Synthase, encoded by Fasn.
- H+ + malonyl-[acyl-carrier protein] + pentadecanoyl-acp → co2 + acyl carrier protein + 3-oxoheptadecanoyl-acp in the cytosol. Fatty-Acid Synthase, encoded by Fasn.
- H+ + NADPH + 3-oxoheptadecanoyl-acp → NADP+ + 3-hydroxyheptadecanoyl-acp in the cytosol. Fatty-Acid Synthase, encoded by Fasn.
- 3-hydroxyheptadecanoyl-acp → h2o + (2e)-heptadecenoyl-acp in the cytosol. Fatty-Acid Synthase, encoded by Fasn.
- H+ + NADPH + (2e)-heptadecenoyl-acp → NADP+ + heptadecanoyl-acp in the cytosol. Fatty-Acid Synthase, encoded by Fasn.
- h2o + heptadecanoyl-acp → heptadecanoate c170 c17h33o2 + acyl carrier protein in the cytosol. Oleoyl-[Acyl-Carrier-Protein] Hydrolase, encoded by Olah or Fasn.
- atp c10h12n5o13p3 + CoA + heptadecanoate c170 c17h33o2 → amp c10h12n5o7p + diphosphate + heptadecanoyl coa in the cytosol. fatty-acid--CoA ligase, encoded by Acsl1 or Acsl3 or Acsbg1 or Acsl4 or Acsl6 or LOC100772169 or Acsbg2 or Acsl5 or LOC100773414 or Slc27a3.
- h2o + heptadecanoyl coa → H+ + CoA + heptadecanoate c170 c17h33o2 in the cytosol. Palmitoyl Coenzyme A Hydrolase, encoded by LOC100753222 or LOC100753824 or Acot7 or Baat or LOC100756541 or Them5 or Them4 or LOC100772859 or LOC100773433 or LOC118238884.
- H+ + stearoyl-coa (n-c18:0coa) + malonyl coa c24h33n7o19p3s → co2 + CoA + 3-oxoicosanoyl-coa(4-) in the cytosol. RE0565 (EC 2.3.1.199), encoded by Elovl4 or LOC100763438 or Elovl5 or Elovl2.
- H+ + NADPH + 3-oxoicosanoyl-coa(4-) ⇌ NADP+ + 3-hydroxyeicosanoyl-coa (4-) in the cytosol. RE0566, no gene assigned.
- 3-hydroxyeicosanoyl-coa (4-) ⇌ h2o + trans-2-icosenoyl-CoA(4-) in the cytosol. RE0567, no gene assigned.
- H+ + NADPH + trans-2-icosenoyl-CoA(4-) ⇌ NADP+ + arachidyl coenzyme a in the cytosol. RE0568, encoded by Rpl14.
- H+ + arachidyl coenzyme a + malonyl coa c24h33n7o19p3s → co2 + CoA + 3-oxodocosanoyl-coa(4-) in the cytosol. RE0569, encoded by Elovl4 or LOC100763438 or Elovl5 or Elovl2.
- H+ + NADPH + 3-oxodocosanoyl-coa(4-) ⇌ NADP+ + 3-hydroxydocosanoyl-coa (4-) in the cytosol. RE0570 (EC 1.1.1.330), no gene assigned.
- 3-hydroxydocosanoyl-coa (4-) ⇌ h2o + (2e)-docosenoyl coenzyme a in the cytosol. RE0571 (EC 4.2.1.134), no gene assigned.
- H+ + NADPH + (2e)-docosenoyl coenzyme a → NADP+ + docosanoyl coenzyme a in the cytosol. Very-Long-Chain Enoyl Coenzyme A Reductase, encoded by Tecr or Tecrl.
- h2o + arachidyl coenzyme a → H+ + CoA + arachidic acid in the cytosol. acyl-CoA thioesterase (C20:0), encoded by Acot7 or Acot13 or LOC100773433.
- atp c10h12n5o13p3 + CoA + arachidic acid → amp c10h12n5o7p + diphosphate + arachidyl coenzyme a in the cytosol. fatty-acid--CoA ligase, encoded by Acsl1 or Acsl3 or Acsl4 or Acsl5 or Acsl6 or Acsbg2 or LOC100773414.
- H+ + gamma-linolenoyl-coa + malonyl coa c24h33n7o19p3s → co2 + CoA + 3-oxo-dihomo-gama-linolenoyl-coa in the cytosol. RE3103, encoded by Elovl4 or LOC100763438 or Elovl5 or Elovl2.
- FAD + 9-octadecenoyl-coa; cis-9-octadecenoyl-coa → FADH2 + (2E,9Z)-octadecadienoyl-CoA(4-) in the mitochondrion. acyl-CoA dehydrogenase (n-9,C18:1), encoded by Acadl or Acadvl or Acad9.
- FAD → FADH2 in the mitochondrion. acyl-CoA dehydrogenase (n-3,C18:3), encoded by Acadl or Acadvl or Acad9.
- o2 + eicosatetranoyl-coa; (8z,11z,14z,17z)-eicosatetraenoyl-coa → hydrogen peroxide + eicosa-2e,8z,11z,14z,17z-pentaenoyl-coa in the peroxisome. acyl-CoA oxidase (n-3,C20:4), encoded by Acox1.
- h2o + eicosa-2e,8z,11z,14z,17z-pentaenoyl-coa ⇌ 3(s)-hydroxy-all-cis-8,11,14,17-eicosatetraenoyl-coa in the peroxisome. 3-hydroxyacyl-CoA dehydratase (n-3,C20:4), encoded by Hsd17b4 or Ehhadh.
- NAD+ + 3(s)-hydroxy-all-cis-8,11,14,17-eicosatetraenoyl-coa → H+ + NADH + 3-oxo-eicosa-8,11,14,17-all-cis-tetraenoyl-coa in the peroxisome. 3-hydroxyacyl-CoA dehydrogenase (n-3,C20:4), encoded by Hsd17b4 or Ehhadh.
- CoA + 3-oxo-eicosa-8,11,14,17-all-cis-tetraenoyl-coa → acetyl-coa + stearidonyl coenzyme a in the peroxisome. acetyl-CoA C-acyltransferase (n-3,C20:4), encoded by LOC100754813 or LOC100753943.
- clupanodonyl coa + FAD → FADH2 + 2-trans-7,10,13,16,19-all-cis-docosahexaenoyl-coa in the peroxisome. acyl-CoA dehydrogenase (n-3,C22:5), encoded by Acox1.
- h2o + 2-trans-7,10,13,16,19-all-cis-docosahexaenoyl-coa ⇌ 3(s)-hydroxy-docosa-7,10,13,16,19-all-cis-pentaenoyl-coa in the peroxisome. 3-hydroxyacyl-CoA dehydratase (n-3,C22:5), encoded by Hsd17b4 or Ehhadh.
- NAD+ + 3(s)-hydroxy-docosa-7,10,13,16,19-all-cis-pentaenoyl-coa → H+ + NADH + 3-oxo-docosa-7,10,13,16,19-all-cis-pentaenoyl-coa in the peroxisome. 3-hydroxyacyl-CoA dehydrogenase (n-3,C22:5), encoded by Hsd17b4 or Ehhadh.
- CoA + 3-oxo-docosa-7,10,13,16,19-all-cis-pentaenoyl-coa → acetyl-coa + timnodonyl coenzyme a in the peroxisome. acetyl-CoA C-acyltransferase (n-3,C22:5), encoded by LOC100754813 or LOC100753943.
- o2 + tetracosatetraenoyl coenzyme a → hydrogen peroxide + 2-trans-9,12,15,18-all-cis-tetracosapentaenoyl-coa in the peroxisome. acyl-CoA oxidase (n-6,C24:4), encoded by Acox1.
- h2o + 2-trans-9,12,15,18-all-cis-tetracosapentaenoyl-coa ⇌ 3(s)-hydroxy-tetracosa-12,15,18,21-all-cis-tetraenoyl-coa in the peroxisome. 3-hydroxyacyl-CoA dehydratase (n-6,C24:4), encoded by Hsd17b4 or Ehhadh.
- NAD+ + 3(s)-hydroxy-tetracosa-12,15,18,21-all-cis-tetraenoyl-coa → H+ + NADH + 3-oxo-tetracosa-9,12,15,18-all-cis-tetraenoyl-coa in the peroxisome. 3-hydroxyacyl-CoA dehydrogenase (n-6,C24:4), encoded by Hsd17b4 or Ehhadh.
- CoA + 3-oxo-tetracosa-9,12,15,18-all-cis-tetraenoyl-coa → acetyl-coa + adrenyl coenzyme a in the peroxisome. acetyl-CoA C-acyltransferase (n-6,C24:4), encoded by LOC100754813 or LOC100753943.
- o2 + tetracosahexaenoyl coenzyme a → hydrogen peroxide + coa molecule that has a modified version of the same 24-carbon fatty acid, with a hydroxyl group added at the third carbon position in the peroxisome. acyl-CoA oxidase (n-3,C24:6), encoded by Acox1.